Nucleotide Salvage Pathway in Escherichia coli (genome 562.63090)
Subsystem of BiGGr 562_63090, a genome-scale metabolic model of Escherichia coli (genome 562.63090). It holds 128 reactions and 80 genes.
The model file names no subsystems; reactions are grouped by the subsystem or pathway that their identifiers have in BiGG, VMH, KEGG or MetaCyc, so a group may be only a fragment of its pathway.

reaction | equation | compartment | EC | gene rule | PMID
Ap5A hydrolase | P(1),P(5)-bis(5'-adenosyl) pentaphosphate(5-) + H2O → ADP(3-) + ATP(4-) + 2 hydron | cytosol | 3.6.1.61 | GHDALGHK_02528 | -
nucleoside-diphosphate kinase (ATP:dGDP) | ATP(4-) + dGDP(3-) ⇌ ADP(3-) + dGTP(4-) | cytosol | 2.7.4.6 | GHDALGHK_02078 or GHDALGHK_00068 | -
nucleoside-diphosphate kinase (ATP:dUDP) | ATP(4-) + dUDP(3-) ⇌ ADP(3-) + dUTP(4-) | cytosol | 2.7.4.6 | GHDALGHK_02078 or GHDALGHK_00068 | -
nucleoside-diphosphate kinase (ATP:dADP) | ATP(4-) + dADP(3-) ⇌ ADP(3-) + dATP(4-) | cytosol | 2.7.4.6 | GHDALGHK_02078 or GHDALGHK_00068 | -
adentylate kinase (ITP) | adenosine 5'-monophosphate(2-) + ITP(4-) ⇌ ADP(3-) + IDP(3-) | cytosol | - | GHDALGHK_02078 | -
UMP kinase | ATP(4-) + uridine 5'-monophosphate(2-) ⇌ ADP(3-) + UDP(3-) | cytosol | 2.7.4.14, 2.7.4.22, 2.7.4.4 | GHDALGHK_01609 or GHDALGHK_02405 | -
nucleoside-diphosphate kinase (ATP:dCDP) | ATP(4-) + dCDP(3-) ⇌ ADP(3-) + dCTP(4-) | cytosol | 2.7.4.6 | GHDALGHK_02078 or GHDALGHK_00068 | -
adenylate kinase | adenosine 5'-monophosphate(2-) + ATP(4-) ⇌ 2 ADP(3-) | cytosol | 2.7.4.3 | GHDALGHK_02078 | -
nucleoside-diphosphate kinase (ATP:UDP) | ATP(4-) + UDP(3-) ⇌ ADP(3-) + UTP(4-) | cytosol | 2.7.4.6 | GHDALGHK_02078 or GHDALGHK_00068 | -
nucleoside-diphosphate kinase (ATP:CDP) | ATP(4-) + CDP(3-) ⇌ ADP(3-) + CTP(4-) | cytosol | 2.7.4.6 | GHDALGHK_00068 or GHDALGHK_02078 | -
nucleoside-diphosphate kinase (ATP:dTDP) | ATP(4-) + dTDP(3-) ⇌ ADP(3-) + dTTP(4-) | cytosol | 2.7.4.6 | GHDALGHK_02078 or GHDALGHK_00068 | -
deoxyguanylate kinase (dGMP:ATP) | ATP(4-) + 2'-deoxyguanosine 5'-monophosphate(2-) ⇌ ADP(3-) + dGDP(3-) | cytosol | 2.7.4.12, 2.7.4.13, 2.7.4.8 | GHDALGHK_03420 | -
dTMP kinase | ATP(4-) + dTMP(2-) ⇌ ADP(3-) + dTDP(3-) | cytosol | 2.7.4.12, 2.7.4.13, 2.7.4.9 | GHDALGHK_01378 | -
nucleoside-diphosphate kinase (ATP:GDP) | ATP(4-) + GDP(3-) ⇌ ADP(3-) + GTP(4-) | cytosol | 2.7.4.6 | GHDALGHK_02078 or GHDALGHK_00068 | -
adentylate kinase (GTP) | adenosine 5'-monophosphate(2-) + GTP(4-) ⇌ ADP(3-) + GDP(3-) | cytosol | 2.7.4.10, 2.7.4.4 | GHDALGHK_02078 | -
cytidylate kinase (CMP) | ATP(4-) + cytidine 5'-monophosphate(2-) ⇌ ADP(3-) + CDP(3-) | cytosol | 2.7.4.14, 2.7.4.25 | GHDALGHK_01609 | -
cytidylate kinase (dCMP) | ATP(4-) + 2'-deoxycytosine 5'-monophosphate(2-) ⇌ ADP(3-) + dCDP(3-) | cytosol | 2.7.4.13, 2.7.4.14, 2.7.4.25 | GHDALGHK_01609 | -
guanylate kinase (GMP:ATP) | ATP(4-) + guanosine 5'-monophosphate(2-) ⇌ ADP(3-) + GDP(3-) | cytosol | 2.7.4.8 | GHDALGHK_03420 | -
deoxyadenylate kinase | ATP(4-) + 2'-deoxyadenosine 5'-monophosphate(2-) ⇌ ADP(3-) + dADP(3-) | cytosol | 2.7.4.11, 2.7.4.13, 2.7.4.3 | GHDALGHK_02078 | -
nucleoside-diphosphatase (GDP) | GDP(3-) + H2O → guanosine 5'-monophosphate(2-) + hydron + phosphate | cytosol | 3.6.1.42, 3.6.1.5, 3.6.1.6 | GHDALGHK_01342 or GHDALGHK_03453 | -
5'-nucleotidase (GMP) | guanosine 5'-monophosphate(2-) + H2O → guanosine + phosphate | cytosol | 3.1.3.5 | GHDALGHK_04352 or GHDALGHK_03712 or GHDALGHK_01922 | -
purine-nucleoside phosphorylase (Guanosine) | guanosine + phosphate ⇌ guanine + alpha-D-ribose 1-phosphate(2-) | cytosol | 2.4.2.1, 2.4.2.15 | GHDALGHK_00164 or GHDALGHK_02597 | -
guanine phosphoribosyltransferase | guanine + 5-O-phosphonato-alpha-D-ribofuranosyl diphosphate(5-) → guanosine 5'-monophosphate(2-) + diphosphate(3-) | cytosol | 2.4.2.22, 2.4.2.7, 2.4.2.8 | GHDALGHK_02452 or GHDALGHK_02298 | -
nicotinate-nucleotide adenylyltransferase | ATP(4-) + hydron + nicotinate D-ribonucleotide(2-) ⇌ deamido-NAD(2-) + diphosphate(3-) | cytosol | 2.7.7.1, 2.7.7.18 | GHDALGHK_01947 | -
purine-nucleoside phosphorylase (Deoxyguanosine) | 2'-deoxyguanosine + phosphate ⇌ 2-deoxy-alpha-D-ribose 1-phosphate(2-) + guanine | cytosol | 2.4.2.1, 2.4.2.4 | GHDALGHK_00164 or GHDALGHK_02597 | -
thymidine phosphorylase | phosphate + thymidine ⇌ 2-deoxy-alpha-D-ribose 1-phosphate(2-) + thymine | cytosol | 2.4.2.2, 2.4.2.4 | GHDALGHK_02599 | -
purine-nucleoside phosphorylase (Deoxyinosine) | 2'-deoxyinosine + phosphate ⇌ 2-deoxy-alpha-D-ribose 1-phosphate(2-) + hypoxanthine | cytosol | 2.4.2.1, 2.4.2.4 | GHDALGHK_02597 or GHDALGHK_00164 | -
hypoxanthine phosphoribosyltransferase (Hypoxanthine) | hypoxanthine + 5-O-phosphonato-alpha-D-ribofuranosyl diphosphate(5-) → IMP(2-) + diphosphate(3-) | cytosol | 2.4.2.8 | GHDALGHK_02298 or GHDALGHK_02452 | -
5'-nucleotidase (IMP) | H2O + IMP(2-) → inosine + phosphate | cytosol | 3.1.3.5, 3.1.3.99 | GHDALGHK_04352 or GHDALGHK_03712 | -
purine-nucleoside phosphorylase (Inosine) | inosine + phosphate ⇌ hypoxanthine + alpha-D-ribose 1-phosphate(2-) | cytosol | 2.4.2.1, 2.4.2.15 | GHDALGHK_00164 or GHDALGHK_02597 | -
hypoxanthine dehydrogenase | H2O + hypoxanthine + NAD(1-) → hydron + NADH(2-) + 7H-xanthine | cytosol | 1.17.1.4 | GHDALGHK_04244 and GHDALGHK_04243 and GHDALGHK_04242 | -
Adenosine deaminase | adenosine + H2O + hydron → inosine + ammonium | cytosol | 3.5.4.4 | GHDALGHK_01004 | -
insosine kinase | ATP(4-) + inosine → ADP(3-) + hydron + IMP(2-) | cytosol | 2.7.1.73 | GHDALGHK_02075 | -
Deoxyadenosine deaminase | 2'-deoxyadenosine + H2O + hydron → 2'-deoxyinosine + ammonium | cytosol | 3.5.4.4 | GHDALGHK_01004 | -
adenine deaminase | adenine + H2O + hydron → hypoxanthine + ammonium | cytosol | 3.5.4.2 | GHDALGHK_03354 | -
cytidine deaminase | cytidine + H2O + hydron → ammonium + uridine | cytosol | 3.5.4.5 | GHDALGHK_00426 | -
pyrimidine-nucleoside phosphorylase (uracil) | phosphate + uridine ⇌ alpha-D-ribose 1-phosphate(2-) + uracil | cytosol | 2.4.2.2, 2.4.2.3 | GHDALGHK_03179 | -
purine-nucleoside phosphorylase (Adenosine) | adenosine + phosphate ⇌ adenine + alpha-D-ribose 1-phosphate(2-) | cytosol | 2.4.2.1 | GHDALGHK_02597 | -
adenine phosphoribosyltransferase | adenine + 5-O-phosphonato-alpha-D-ribofuranosyl diphosphate(5-) → adenosine 5'-monophosphate(2-) + diphosphate(3-) | cytosol | 2.4.2.7, 2.4.2.8 | GHDALGHK_02084 | -
5'-nucleotidase (AMP) | adenosine 5'-monophosphate(2-) + H2O → adenosine + phosphate | cytosol | 3.1.3.5 | GHDALGHK_04352 or GHDALGHK_03712 or GHDALGHK_01922 | -
adenosine kinase | adenosine + ATP(4-) → ADP(3-) + adenosine 5'-monophosphate(2-) + hydron | cytosol | 2.7.1.20, 2.7.1.74 | GHDALGHK_02078 | -
AMP nucleosidase | adenosine 5'-monophosphate(2-) + H2O → adenine + D-ribofuranose 5-phosphate(2-) | cytosol | 3.2.2.4 | GHDALGHK_00618 | -
deoxycytidine deaminase | 2'-deoxycytidine + H2O + hydron → 2'-deoxyuridine + ammonium | cytosol | 3.5.4.5 | GHDALGHK_00426 | -
deoxyuridine kinase (ATP:Deoxyuridine) | ATP(4-) + 2'-deoxyuridine → ADP(3-) + dUMP(2-) + hydron | cytosol | 2.7.1.145, 2.7.1.21 | GHDALGHK_01258 | -
thymidylate synthase | dUMP(2-) + (6R)-5,10-methylenetetrahydrofolate(2-) → dihydrofolate(2-) + dTMP(2-) | cytosol | 2.1.1.45 | GHDALGHK_04268 | -
5'-nucleotidase (dTMP) | dTMP(2-) + H2O → phosphate + thymidine | cytosol | 3.1.3.35, 3.1.3.5, 3.1.3.89 | GHDALGHK_04352 or GHDALGHK_02608 or GHDALGHK_00276 | -
thymidine kinase (ATP:thymidine) | ATP(4-) + thymidine → ADP(3-) + dTMP(2-) + hydron | cytosol | 2.7.1.145, 2.7.1.21 | GHDALGHK_01258 | -
dCTP deaminase | dCTP(4-) + H2O + hydron → dUTP(4-) + ammonium | cytosol | 3.5.4.13 | GHDALGHK_00510 | -
dUTP diphosphatase | dUTP(4-) + H2O → dUMP(2-) + hydron + diphosphate(3-) | cytosol | 3.6.1.-, 3.6.1.23, 3.6.1.9 | GHDALGHK_03428 or GHDALGHK_00315 | -
5'-nucleotidase (dUMP) | dUMP(2-) + H2O → 2'-deoxyuridine + phosphate | cytosol | 3.1.3.5, 3.1.3.89 | GHDALGHK_04352 or GHDALGHK_02608 or GHDALGHK_00276 | -
Cytosine deaminase | cytosine + H2O + hydron → ammonium + uracil | cytosol | 3.5.4.1 | GHDALGHK_02196 | -
uracil phosphoribosyltransferase | 5-O-phosphonato-alpha-D-ribofuranosyl diphosphate(5-) + uracil → diphosphate(3-) + uridine 5'-monophosphate(2-) | cytosol | 2.4.2.9 | GHDALGHK_00092 | -
5'-nucleotidase (UMP) | H2O + uridine 5'-monophosphate(2-) → phosphate + uridine | cytosol | 3.1.3.5 | GHDALGHK_04352 or GHDALGHK_02608 or GHDALGHK_01922 | -
uridine kinase (GTP:Uridine) | GTP(4-) + uridine → GDP(3-) + hydron + uridine 5'-monophosphate(2-) | cytosol | 2.7.1.48 | GHDALGHK_00509 | -
Pyruvate Kinase (Anaerobic, GTP forming) | GDP(3-) + hydron + phosphonatoenolpyruvate → GTP(4-) + pyruvate | cytosol | 2.7.1.40 | GHDALGHK_00787 | -
Nucleoside triphosphate tripolyhydrolase | GTP(4-) + H2O → guanosine + triphosphate(4-) | cytosol | - | GHDALGHK_02416 | -
guanosine kinase | ATP(4-) + guanosine → ADP(3-) + guanosine 5'-monophosphate(2-) + hydron | cytosol | 2.7.1.73 | GHDALGHK_02075 | -
dihydrouracil dehydrogenase (NAD) | 5,6-dihydrouracil + NAD(1-) ⇌ hydron + NADH(2-) + uracil | cytosol | 1.3.1.1 | GHDALGHK_00422 and GHDALGHK_00423 | -
3-aminoacrylate hydrolase | (Z)-3-aminoacrylate + H2O + hydron → 3-oxopropanoate + ammonium | cytosol | 3.5.1.- | GHDALGHK_01457 | -
malonic semialdehyde reductase | hydron + 3-oxopropanoate + NADPH(4-) → 3-hydroxypropionate + NADP(3-) | cytosol | 1.1.1.-, 1.1.1.298 | GHDALGHK_01458 or GHDALGHK_01048 | -
Pyruvate Kinase (Anaerobic, CTP forming) | CDP(3-) + hydron + phosphonatoenolpyruvate → CTP(4-) + pyruvate | cytosol | 2.7.1.40 | GHDALGHK_00787 | -
Nucleoside triphosphate pyrophosphorylase (ctp) | CTP(4-) + H2O → cytidine 5'-monophosphate(2-) + hydron + diphosphate(3-) | cytosol | 3.6.1.65, 3.6.1.8, 3.6.1.9 | GHDALGHK_00867 or GHDALGHK_04317 | -
5'-nucleotidase (CMP) | cytidine 5'-monophosphate(2-) + H2O → cytidine + phosphate | cytosol | 3.1.3.5, 3.1.3.91 | GHDALGHK_04352 or GHDALGHK_01922 | -
cytidine kinase (ATP) | ATP(4-) + cytidine → ADP(3-) + cytidine 5'-monophosphate(2-) + hydron | cytosol | 2.7.1.213, 2.7.1.48 | GHDALGHK_00509 | -
CMP nucleosidase | cytidine 5'-monophosphate(2-) + H2O → cytosine + D-ribofuranose 5-phosphate(2-) | cytosol | 3.2.2.10 | - | -
Ap4A synthetase | 2 ATP(4-) + hydron → P(1),P(4)-bis(5'-adenosyl) tetraphosphate(4-) + diphosphate(3-) | cytosol | 2.7.7 | GHDALGHK_02830 | -
Ap4A hydrolase | P(1),P(4)-bis(5'-adenosyl) tetraphosphate(4-) + H2O → 2 ADP(3-) + 2 hydron | cytosol | 3.6.1.41 | GHDALGHK_02528 | -
Pyruvate Kinase (Anaerobic, UTP forming) | hydron + phosphonatoenolpyruvate + UDP(3-) → pyruvate + UTP(4-) | cytosol | 2.7.1.40 | GHDALGHK_00787 | -
Nucleoside triphosphate pyrophosphorylase (utp) | H2O + UTP(4-) → hydron + diphosphate(3-) + uridine 5'-monophosphate(2-) | cytosol | 3.6.1.8, 3.6.1.9 | GHDALGHK_04317 or GHDALGHK_03852 | -
Pyruvate Kinase (Anaerobic, dTTP forming) | dTDP(3-) + hydron + phosphonatoenolpyruvate → dTTP(4-) + pyruvate | cytosol | - | GHDALGHK_00787 | -
Nucleoside triphosphate pyrophosphorylase (dttp) | dTTP(4-) + H2O → dTMP(2-) + hydron + diphosphate(3-) | cytosol | 3.6.1.19, 3.6.1.9 | GHDALGHK_04317 or GHDALGHK_00315 or GHDALGHK_03852 | -
pyrimidine oxygenase | hydron + NADH(2-) + dioxygen + uracil → NAD(1-) + ureidoperacrylic acid | cytosol | - | GHDALGHK_01459 and GHDALGHK_01454 | -
xanthine dehydrogenase | H2O + NAD(1-) + 7H-xanthine → hydron + NADH(2-) + 7H-purine-2,6,8-triol | cytosol | 1.17.1.4 | GHDALGHK_04244 and GHDALGHK_04243 and GHDALGHK_04242 | -
dATP amine hydrolysis (spontaneous) | dATP(4-) + H2O + hydron → dITP(4-) + ammonium | cytosol | - | none (spontaneous) | -
Nucleoside triphosphate pyrophosphorylase (ditp) | dITP(4-) + H2O → 2'-deoxyinosine 5'-phosphate(2-) + hydron + diphosphate(3-) | cytosol | 3.6.1.-, 3.6.1.66 | GHDALGHK_04156 | -
5'-nucleotidase (dIMP) | 2'-deoxyinosine 5'-phosphate(2-) + H2O → 2'-deoxyinosine + phosphate | cytosol | - | GHDALGHK_04352 or GHDALGHK_00276 or GHDALGHK_03712 | -
ATP amine hydrolysis (spontaneous) | ATP(4-) + H2O + hydron → ITP(4-) + ammonium | cytosol | 3.5.4.17, 3.5.4.18 | none (spontaneous) | -
nucleoside-triphosphatase (ITP) | H2O + ITP(4-) → hydron + IDP(3-) + phosphate | cytosol | 3.6.1, 3.6.1.5 | GHDALGHK_02796 or GHDALGHK_02585 | -
GTP amine hydrolysis (spontaneous) | GTP(4-) + H2O + hydron → ammonium + XTP(4-) | cytosol | - | none (spontaneous) | -
nucleoside-triphosphatase (XTP) | H2O + XTP(4-) → hydron + phosphate + XDP(3-) | cytosol | 3.6.1 | GHDALGHK_02585 | -
carbamate deaminase | carbamate + 2 hydron → CO2 + ammonium | cytosol | 3.5.1.110, 4.2.1.104 | none (spontaneous) | -
nucleoside-triphosphatase (dITP) | dITP(4-) + H2O → 2'-deoxyinosine 5'-diphosphate(3-) + hydron + phosphate | cytosol | - | GHDALGHK_02585 | -
peroxyaminoacrylate reductase | NADH(2-) + (Z)-3-aminoperacrylic acid → (Z)-3-aminoacrylate + H2O + NAD(1-) | cytosol | - | GHDALGHK_01456 | -
peroxyureidoacrylate hydrolase | H2O + ureidoperacrylic acid → carbamate + hydron + (Z)-3-aminoperacrylic acid | cytosol | 3.5.1.110 | GHDALGHK_01455 | -
nucleoside-triphosphatase (CTP) | CTP(4-) + H2O → CDP(3-) + hydron + phosphate | cytosol | 3.6.1.15, 3.6.1.5 | GHDALGHK_02796 | -
nucleoside-diphosphatase (CDP) | CDP(3-) + H2O → cytidine 5'-monophosphate(2-) + hydron + phosphate | cytosol | 3.6.1.5, 3.6.1.6 | GHDALGHK_03453 | -
nucleoside-triphosphatase (GTP) | GTP(4-) + H2O → GDP(3-) + hydron + phosphate | cytosol | 3.6.1.15, 3.6.1.5, 3.6.5.1 | GHDALGHK_02796 or GHDALGHK_02635 or GHDALGHK_04373 or GHDALGHK_00395 or GHDALGHK_03476 or GHDALGHK_02784 | -
diguanylate cyclase | 2 GTP(4-) → c-di-GMP(2-) + 2 diphosphate(3-) | cytosol | - | GHDALGHK_01158 or GHDALGHK_00842 or GHDALGHK_01050 or (GHDALGHK_00508 and GHDALGHK_02167 and GHDALGHK_00690) | -
purine-nucleoside phosphorylase (Xanthosine) | phosphate + xanthosine ⇌ alpha-D-ribose 1-phosphate(2-) + 7H-xanthine | cytosol | 2.4.2.-, 2.4.2.1 | GHDALGHK_00164 | -
xanthine phosphoribosyltransferase | 5-O-phosphonato-alpha-D-ribofuranosyl diphosphate(5-) + 7H-xanthine → diphosphate(3-) + 5'-xanthylate(2-) | cytosol | 2.4.2.22, 2.4.2.8 | GHDALGHK_02298 | -
5'-nucleotidase (XMP) | H2O + 5'-xanthylate(2-) → phosphate + xanthosine | cytosol | 3.1.3.5 | GHDALGHK_04352 | -
Xanthosine hydrolase | H2O + xanthosine → D-ribofuranose + 7H-xanthine | cytosol | 3.2.2.1 | GHDALGHK_02550 | -
Inosine hydrolase | H2O + inosine → hypoxanthine + D-ribofuranose | cytosol | 3.2.2.1, 3.2.2.2, 3.2.2.8 | GHDALGHK_02550 | -
Nucleoside triphosphate pyrophosphorylase (dctp) | dCTP(4-) + H2O → 2'-deoxycytosine 5'-monophosphate(2-) + hydron + diphosphate(3-) | cytosol | 3.6.1.12, 3.6.1.65, 3.6.1.9 | GHDALGHK_00315 or GHDALGHK_04317 or GHDALGHK_00867 | -
5'-nucleotidase (dCMP) | 2'-deoxycytosine 5'-monophosphate(2-) + H2O → 2'-deoxycytidine + phosphate | cytosol | 3.1.3.5, 3.1.3.89 | GHDALGHK_04352 or GHDALGHK_00276 | -
nucleoside-diphosphatase (UDP) | H2O + UDP(3-) → hydron + phosphate + uridine 5'-monophosphate(2-) | cytosol | 3.1.3.2, 3.6.1.5, 3.6.1.6 | GHDALGHK_03453 | -
Nucleoside triphosphate pyrophosphorylase (datp) | dATP(4-) + H2O → 2'-deoxyadenosine 5'-monophosphate(2-) + hydron + diphosphate(3-) | cytosol | 3.6.1.19, 3.6.1.9 | GHDALGHK_00775 or GHDALGHK_04317 | -
5'-nucleotidase (dAMP) | 2'-deoxyadenosine 5'-monophosphate(2-) + H2O → 2'-deoxyadenosine + phosphate | cytosol | 3.1.3.5, 3.1.3.89 | GHDALGHK_04352 or GHDALGHK_00276 | -
Nucleoside triphosphate pyrophosphorylase (dgtp) | dGTP(4-) + H2O → 2'-deoxyguanosine 5'-monophosphate(2-) + hydron + diphosphate(3-) | cytosol | 3.6.1.-, 3.6.1.19, 3.6.1.9 | GHDALGHK_02476 or GHDALGHK_04317 | -
5'-nucleotidase (dGMP) | 2'-deoxyguanosine 5'-monophosphate(2-) + H2O → 2'-deoxyguanosine + phosphate | cytosol | 3.1.3.5, 3.1.3.89 | GHDALGHK_04352 or GHDALGHK_00276 or GHDALGHK_03712 | -
Nucleoside triphosphate tripolyhydrolase | dGTP(4-) + H2O → 2'-deoxyguanosine + triphosphate(4-) | cytosol | 3.1.5.1 | GHDALGHK_02416 | -
Nucleoside triphosphate pyrophosphorylase (atp) | ATP(4-) + H2O → adenosine 5'-monophosphate(2-) + hydron + diphosphate(3-) | cytosol | 3.6.1.8, 3.6.1.9 | GHDALGHK_04317 or GHDALGHK_01614 | -
adenylate cyclase | ATP(4-) → 3',5'-cyclic AMP(1-) + diphosphate(3-) | cytosol | 4.6.1.1 | GHDALGHK_03220 | -
3',5'-cyclic-nucleotide phosphodiesterase | 3',5'-cyclic AMP(1-) + H2O → adenosine 5'-monophosphate(2-) + hydron | cytosol | 3.1.4.17, 3.1.4.53 | GHDALGHK_01079 or GHDALGHK_04054 | -
Gp4G hydrolase | P(1),P(4)-bis(5'-guanosyl) tetraphosphate(4-) + H2O → 2 GDP(3-) + 2 hydron | cytosol | - | GHDALGHK_02528 | -
5'-nucleotidase (dGMP) | 2'-deoxyguanosine 5'-monophosphate(2-) + H2O → 2'-deoxyguanosine + phosphate | periplasm | 3.1.3.5, 3.1.3.89 | GHDALGHK_02914 or GHDALGHK_02072 | -
2',3'-cyclic-nucleotide phosphodiesterase (UMP) (periplasm) | 2',3'-cyclic UMP(1-) + H2O → 3'-UMP(2-) + hydron | periplasm | 3.1.4.16 | GHDALGHK_02736 | -
3'-nucleotidase (UMP) (periplasm) | 3'-UMP(2-) + H2O → phosphate + uridine | periplasm | 3.1.3.6 | GHDALGHK_02736 or GHDALGHK_02169 | -
2',3'-cyclic-nucleotide phosphodiesterase (CMP) (periplasm) | 2',3'-cyclic CMP(1-) + H2O → 3'-CMP(2-) + hydron | periplasm | 3.1.4.16 | GHDALGHK_02736 | -
3'-nucleotidase (CMP) (periplasm) | 3'-CMP(2-) + H2O → cytidine + phosphate | periplasm | 3.1.3.6 | GHDALGHK_02736 or GHDALGHK_02169 or GHDALGHK_02169 | -
2',3'-cyclic-nucleotide phosphodiesterase (GMP) (periplasm) | 2',3'-cyclic GMP(1-) + H2O → guanosine 3'-monophosphate(2-) + hydron | periplasm | 3.1.4.16 | GHDALGHK_02736 | -
3'-nucleotidase (GMP) (periplasm) | guanosine 3'-monophosphate(2-) + H2O → guanosine + phosphate | periplasm | 3.1.3.6 | GHDALGHK_02736 or GHDALGHK_02169 | -
5'-nucleotidase (XMP) | H2O + 5'-xanthylate(2-) → phosphate + xanthosine | periplasm | 3.1.3.5 | GHDALGHK_02914 or GHDALGHK_02072 | -
5'-nucleotidase (dUMP) | dUMP(2-) + H2O → 2'-deoxyuridine + phosphate | periplasm | 3.1.3.5, 3.1.3.89 | GHDALGHK_02072 or GHDALGHK_02914 | -
5'-nucleotidase (UMP) | H2O + uridine 5'-monophosphate(2-) → phosphate + uridine | periplasm | 3.1.3.5 | GHDALGHK_02914 or GHDALGHK_02072 or GHDALGHK_02169 | -
5'-nucleotidase (dCMP) | 2'-deoxycytosine 5'-monophosphate(2-) + H2O → 2'-deoxycytidine + phosphate | periplasm | 3.1.3.5, 3.1.3.89 | GHDALGHK_02072 or GHDALGHK_02914 | -
5'-nucleotidase (CMP) | cytidine 5'-monophosphate(2-) + H2O → cytidine + phosphate | periplasm | 3.1.3.5, 3.1.3.91 | GHDALGHK_02072 or GHDALGHK_02914 or GHDALGHK_02169 | -
5'-nucleotidase (dTMP) | dTMP(2-) + H2O → phosphate + thymidine | periplasm | 3.1.3.35, 3.1.3.5, 3.1.3.89 | GHDALGHK_02914 or GHDALGHK_02072 | -
5'-nucleotidase (dAMP) | 2'-deoxyadenosine 5'-monophosphate(2-) + H2O → 2'-deoxyadenosine + phosphate | periplasm | 3.1.3.5, 3.1.3.89 | GHDALGHK_02072 or GHDALGHK_02914 | -
5'-nucleotidase (AMP) | adenosine 5'-monophosphate(2-) + H2O → adenosine + phosphate | periplasm | 3.1.3.5 | GHDALGHK_02072 or GHDALGHK_02914 or GHDALGHK_02169 | -
5'-nucleotidase (GMP) | guanosine 5'-monophosphate(2-) + H2O → guanosine + phosphate | periplasm | 3.1.3.5 | GHDALGHK_02072 or GHDALGHK_02914 or GHDALGHK_02169 | -
5'-nucleotidase (dIMP) (periplasm) | 2'-deoxyinosine 5'-phosphate(2-) + H2O → 2'-deoxyinosine + phosphate | periplasm | - | GHDALGHK_02072 or GHDALGHK_02914 | -
2',3'-cyclic-nucleotide phosphodiesterase (AMP) (periplasm) | 2',3'-cyclic AMP(1-) + H2O → 3'-AMP(2-) + hydron | periplasm | 3.1.4.16 | GHDALGHK_02736 | -
3'-nucleotidase (AMP) (periplasm) | 3'-AMP(2-) + H2O → adenosine + phosphate | periplasm | 3.1.3.6 | GHDALGHK_02736 or GHDALGHK_02169 | -
5'-nucleotidase (IMP) | H2O + IMP(2-) → inosine + phosphate | periplasm | 3.1.3.5, 3.1.3.99 | GHDALGHK_02072 or GHDALGHK_02914 | -
3',5'-cyclic-nucleotide phosphodiesterase | 3',5'-cyclic GMP(1-) + H2O → guanosine 5'-monophosphate(2-) + hydron | cytosol | 3.1.4.17, 3.1.4.35 | GHDALGHK_01079 | -
linear diguanylate phosphodiesterase | pGpG(3-) + H2O → 2 guanosine 5'-monophosphate(2-) + hydron | cytosol | - | GHDALGHK_01210 | -
nucleoside-triphosphatase (GTP) (periplasm) | GTP(4-) + H2O → GDP(3-) + hydron + phosphate | periplasm | 3.6.1.15, 3.6.1.5, 3.6.5.1 | GAP | -